One subsystem of AGORA 1.03 Weissella confusa LBAE C39-2, a genome-scale metabolic model of Weissella confusa LBAE C39-2: 8 reactions and 12 genes.

1. 3-deoxy-D-arabino-heptulosonate 7-phosphate synthetase, EC 2.5.1.54
   D-Erythrose 4-phosphate + H2O + Phosphoenolpyruvate => 2-Dehydro-3-deoxy-D-arabino-heptonate 7-phosphate + phosphate  (cytosol)
   Genes: unknown genes and g.24438.CDS.677

2. 3-dehydroquinate synthase, EC 4.2.3.4
   2-Dehydro-3-deoxy-D-arabino-heptonate 7-phosphate => 3-Dehydroquinate + phosphate  (cytosol)
   Genes: g.24438.CDS.840

3. 3-dehydroquinate dehydratase, irreversible, EC 4.2.1.10
   3-Dehydroquinate => 3-Dehydroshikimate + H2O  (cytosol)
   Genes: g.24438.CDS.477

4. shikimate dehydrogenase, EC 1.1.1.25, 1.1.1.282
   3-Dehydroshikimate + H+ + NADPH <=> NADP+ + Shikimate  (cytosol)
   Genes: g.24438.CDS.59

5. shikimate kinase, EC 2.7.1.71
   ATP + Shikimate => ADP + H+ + Shikimate 5-phosphate  (cytosol)
   Genes: 1127131.3.peg.556 or 1127131.3.peg.809

6. 3-phosphoshikimate 1-carboxyvinyltransferase, EC 2.5.1.19
   Phosphoenolpyruvate + Shikimate 5-phosphate <=> 5-O-(1-Carboxyvinyl)-3-phosphoshikimate + phosphate  (cytosol)
   Genes: 1127131.3.peg.558 or 1127131.3.peg.810

7. chorismate synthase, EC 4.2.3.5
   5-O-(1-Carboxyvinyl)-3-phosphoshikimate => chorismate + phosphate  (cytosol)
   Genes: 1127131.3.peg.554 or 1127131.3.peg.811

8. L-arogenate:2-oxoglutarate aminotransferase
   L-Arogenate + Oxaloacetate <=> L-aspartate(1-) + Prephenate  (cytosol)
   Genes: 1127131.3.peg.1187 or 1127131.3.peg.840

Subsystem: Phenylalanine metabolism